Cardiolipin Biosynthesis CL(20:4(5Z,8Z,11Z,14Z)/18:1(11Z)/20:4(5Z,8Z,11Z,14Z)/18:1(9Z)) (SMP0072056, PW073072)

Organism: Mus musculus
Category: Metabolic

Description
Cardiolipin (CL) is an important component of the inner mitochondrial membrane where it constitutes about 20% of the total lipid composition. It is essential for the optimal function of numerous enzymes that are involved in mitochondrial energy metabolism (Wikipedia). Cardiolipin biosynthesis occurs mainly in the mitochondria, but there also exists an alternative synthesis route for CDP-diacylglycerol that takes place in the endoplasmic reticulum. This second route may supplement this pathway. All membrane-localized enzymes are coloured dark green in the image. First, dihydroxyacetone phosphate (or glycerone phosphate) from glycolysis is used by the cytosolic enzyme glycerol-3-phosphate dehydrogenase [NAD(+)] to synthesize sn-glycerol 3-phosphate. Second, the mitochondrial outer membrane enzyme glycerol-3-phosphate acyltransferase esterifies an acyl-group to the sn-1 position of sn-glycerol 3-phosphate to form 1-acyl-sn-glycerol 3-phosphate (lysophosphatidic acid or LPA). Third, the enzyme 1-acyl-sn-glycerol-3-phosphate acyltransferase converts LPA into phosphatidic acid (PA or 1,2-diacyl-sn-glycerol 3-phosphate) by esterifying an acyl-group to the sn-2 position of the glycerol backbone. PA is then transferred to the inner mitochondrial membrane to continue cardiolipin synthesis. Fourth, magnesium-dependent phosphatidate cytidylyltransferase catalyzes the conversion of PA into CDP-diacylglycerol. Fifth, CDP-diacylglycerol--glycerol-3-phosphate 3-phosphatidyltransferase synthesizes phosphatidylglycerophosphate (PGP). Sixth, phosphatidylglycerophosphatase and protein-tyrosine phosphatase dephosphorylates PGP to form phosphatidylglycerol (PG). Last, cardiolipin synthase catalyzes the synthesis of cardiolipin by transferring a phosphatidyl group from a second CDP-diacylglycerol to PG. It requires a divalent metal cation cofactor.

Reactions
1. NADH + Dihydroxyacetone phosphate + Hydrogen Ion => NAD + Glycerol 3-phosphate; catalysed by Glycerol-3-phosphate dehydrogenase [NAD(+)], cytoplasmic (Gpd1)
2. Arachidonyl-CoA + Glycerol 3-phosphate => Coenzyme A + LPA(20:4(5Z,8Z,11Z,14Z)/0:0); catalysed by Glycerol-3-phosphate acyltransferase 1, mitochondrial (Gpam)
3. LPA(20:4(5Z,8Z,11Z,14Z)/0:0) + cis-Vaccenoyl-CoA => Coenzyme A + PA(20:4(5Z,8Z,11Z,14Z)/18:1(11Z)); catalysed by 1-acyl-sn-glycerol-3-phosphate acyltransferase epsilon (Agpat5)
4. Transport: PA(20:4(5Z,8Z,11Z,14Z)/18:1(11Z)) [Mitochondrial Outer Membrane] => PA(20:4(5Z,8Z,11Z,14Z)/18:1(11Z)) [Mitochondrial Inner Membrane]
5. Cytidine triphosphate + PA(20:4(5Z,8Z,11Z,14Z)/18:1(11Z)) => CDP-DG(20:4(5Z,8Z,11Z,14Z)/18:1(11Z)) + Pyrophosphate; catalysed by Phosphatidate cytidylyltransferase 2 (Cds2); EC 2.7.7.41
6. CDP-DG(20:4(5Z,8Z,11Z,14Z)/18:1(11Z)) + Glycerol 3-phosphate => Cytidine monophosphate + PGP(20:4(5Z,8Z,11Z,14Z)/18:1(11Z)); catalysed by CDP-diacylglycerol--glycerol-3-phosphate 3-phosphatidyltransferase, mitochondrial (Pgs1); EC 2.7.8.5
7. Water + PGP(20:4(5Z,8Z,11Z,14Z)/18:1(11Z)) => Phosphate + PG(20:4(5Z,8Z,11Z,14Z)/18:1(11Z)); catalysed by Phosphatidylglycerophosphatase and protein-tyrosine phosphatase 1 (Ptpmt1)
8. CDP-DG(20:4(5Z,8Z,11Z,14Z)/18:1(9Z)) + PG(20:4(5Z,8Z,11Z,14Z)/18:1(11Z)) => Cytidine monophosphate + CL(20:4(5Z,8Z,11Z,14Z)/18:1(11Z)/20:4(5Z,8Z,11Z,14Z)/18:1(9Z)); catalysed by Cardiolipin synthase (CMP-forming) (Crls1)

Linked pathways
Glycolysis via Dihydroxyacetone phosphate

Proteins
Glycerol-3-phosphate acyltransferase 1, mitochondrial (Gpam, Q61586); Phosphatidylglycerophosphatase and protein-tyrosine phosphatase 1 (Ptpmt1, Q66GT5); CDP-diacylglycerol--glycerol-3-phosphate 3-phosphatidyltransferase, mitochondrial (Pgs1, Q8BHF7); Phosphatidate cytidylyltransferase 2 (Cds2, Q99L43); 1-acyl-sn-glycerol-3-phosphate acyltransferase epsilon (Agpat5, Q9D1E8); Cardiolipin synthase (CMP-forming) (Crls1, Q80ZM8); Glycerol-3-phosphate dehydrogenase [NAD(+)], cytoplasmic (Gpd1, P13707)

Metabolites
Arachidonyl-CoA; CDP-DG(20:4(5Z,8Z,11Z,14Z)/18:1(11Z)); CDP-DG(20:4(5Z,8Z,11Z,14Z)/18:1(9Z)); CL(20:4(5Z,8Z,11Z,14Z)/18:1(11Z)/20:4(5Z,8Z,11Z,14Z)/18:1(9Z)); Coenzyme A; Cytidine monophosphate; Cytidine triphosphate; Dihydroxyacetone phosphate; Glycerol 3-phosphate; Hydrogen Ion; LPA(20:4(5Z,8Z,11Z,14Z)/0:0); NAD; NADH; PA(20:4(5Z,8Z,11Z,14Z)/18:1(11Z)); PG(20:4(5Z,8Z,11Z,14Z)/18:1(11Z)); PGP(20:4(5Z,8Z,11Z,14Z)/18:1(11Z)); Phosphate; Pyrophosphate; Water; cis-Vaccenoyl-CoA